Pathway: ABC transporters - Ehrlichia chaffeensis West Paces
KEGG pathway echp02010
Organism: Ehrlichia chaffeensis West Paces (Prokaryotes > Bacteria > Alphaproteobacteria > Ehrlichia)
Projected from a reference pathway through KEGG orthologs, so not all of it need apply to this organism.
Class: Environmental Information Processing > Membrane transport

The ATP-binding cassette (ABC) transporters form one of the largest known protein families, and are widespread in bacteria, archaea, and eukaryotes. They couple ATP hydrolysis to active transport of a wide variety of substrates such as ions, sugars, lipids, sterols, peptides, proteins, and drugs. The structure of a prokaryotic ABC transporter usually consists of three components; typically two integral membrane proteins each having six transmembrane segments, two peripheral proteins that bind and hydrolyze ATP, and a periplasmic (or lipoprotein) substrate-binding protein. Many of the genes for the three components form operons as in fact observed in many bacterial and archaeal genomes. On the other hand, in a typical eukaryotic ABC transporter, the membrane spanning protein and the ATP-binding protein are fused, forming a multi-domain protein with the membrane-spanning domain (MSD) and the nucleotide-binding domain (NBD).

## Interactions and regulation (reference wiring, genes placed by orthology)
  Orthophosphate is linked to the complex of pstB + ECHWP_0424 [pstA] + pstC + ECHWP_0857 [pstS] (relation type not given).
  Fe3+ is linked to the complex of ECHWP_0745 [afuC] + ECHWP_0853 [afuB] + futA1 (relation type not given).
  Lipoprotein is linked to the complex of ECHWP_0894 [lolD] + ECHWP_0943 [lolC_E_F] (relation type not given).
  Heme is linked to the complex of ccmA + ECHWP_0988 [ccmB] + ccmC (relation type not given).
  Phospholipid is linked to the complex of ECHWP_0973 [mlaF] + ECHWP_0974 [mlaE] + ECHWP_0985 [mlaC] + ECHWP_0886 [mlaD] (relation type not given).
  Zinc cation is linked to the complex of ECHWP_0741 [znuC] + ECHWP_0447 [znuB] + ECHWP_0742 [znuA] (relation type not given).

## Genes
  futA1 (ECHWP_0880): iron uptake protein A1 [K02012]
  ECHWP_0853: binding--dependent transport system inner membrane component family protein [K02011]
  ECHWP_0745: ABC transporter family protein [K02010; EC 7.2.2.7]
  ECHWP_0985: toluene tolerance, Ttg2 family protein [K07323]
  ECHWP_0886: mce related family protein [K02067]
  ECHWP_0974: permease family protein [K02066]
  ECHWP_0973: ABC transporter family protein [K02065]
  ECHWP_0857: PBP superfamily domain protein [K02040]
  pstC (ECHWP_0862): phosphate ABC transporter, permease protein PstC [K02037]
  ECHWP_0424: binding--dependent transport system inner membrane component family protein [K02038]
  pstB (ECHWP_0376): phosphate ABC transporter, ATP-binding protein [K02036; EC 7.3.2.1]
  ECHWP_0742: periplasmic solute binding family protein [K09815]
  ECHWP_0447: ABC 3 transport family protein [K09816]
  ECHWP_0741: ABC transporter family protein [K09817; EC 7.2.2.20]
  ECHWP_0943: liporeleasing system, transmembrane , LolC/E family protein [K09808]
  ECHWP_0894: ABC transporter family protein [K09810; EC 7.6.2.-]
  ccmC (ECHWP_0268): heme exporter CcmC family protein [K02195]
  ECHWP_0988: ccmB family protein [K02194]
  ccmA (ECHWP_0242): heme ABC exporter, ATP-binding protein CcmA [K02193; EC 7.6.2.5]
  ECHWP_0322: type I secretion system ATPase family protein [K12536]
